# Integrated stress response (ISR) signaling pathway - Klebsiella sp. PCX
KEGG pathway klx04156
Organism: Klebsiella sp. PCX (Prokaryotes > Bacteria > Enterobacteria > Klebsiella)
Derived from the reference map by orthology, which does not show that the pathway is active here.
Only part of this genome's gene assignments is listed here.
Class: Cellular Processes > Cell growth and death

## Genes
* dnaK (GQR96_03535): molecular chaperone DnaK [K04043]
* groL (GQR96_01860): chaperonin GroEL [K04077; EC 5.6.1.7]
* htpG (GQR96_05790): molecular chaperone HtpG [K04079]
